One subsystem of 1496.2355.PATRIC.KEGGprot.bhi (csbl/cdifficile_diet_interactions), a genome-scale metabolic model of an organism or community that the file does not name: 9 reactions and 27 genes.
The model file names no subsystems; reactions are grouped by the subsystem or pathway that their identifiers have in BiGG, VMH, KEGG or MetaCyc, so a group may be only a fragment of its pathway.
Identifiers like paej:H70737_11670 are KEGG genes, often of other species, which seem to stand in for this genome's matching genes.

1. Glyoxalase Ii, EC 3.1.2.6
   (R)-S-Lactoylglutathione + H2O <-> GSH + D-Lactate + H+  (cytosol)
   Genes: paej:H70737_11670 or hals:D7D81_11320 or cdf:CD630_27420 or roc:HF520_14930 or asul:DFR86_10350 or ckl:CKL_3322 or haxi:HAALTHF_35130n or cck:Ccar_10345 or aaq:AOC05_04190 or cno:NT01CX_1846 or mett:CIT01_07950

2. (R)-S-Lactoylglutathione methylglyoxal-lyase (isomerizing), EC 4.4.1.5
   (R)-S-Lactoylglutathione <-> GSH + 2-Oxopropanal  (cytosol)
   Genes: blon:BLIJ_0295 or pdc:CDIF630_03933 or pdu:PDUR_27595 or efc:EFAU004_01644 or cdf:CD630_11340

3. D-Lactate Dehydrogenase, EC 1.1.1.28
   NAD + D-Lactate <-> NADH + Pyruvate + H+  (cytosol)
   Genes: cdf:CD630_03940

4. Pyruvate Formate Lyase, EC 2.3.1.54
   CoA + Pyruvate <-> Acetyl-CoA + Formate  (cytosol)
   Genes: ctae:BGI42_07810 or cazo:G3A45_10220 or cdf:CD630_07590 or pca:Pcar_1397

5. ATP:pyruvate, water phosphotransferase, EC 2.7.9.2
   H2O + ATP + Pyruvate -> Phosphate + AMP + Phosphoenolpyruvate + 3 H+  (cytosol)
   Genes: bsu:BSU35190 or mig:Metig_0773

6. NTP:pyruvate O2-phosphotransferase, EC 2.7.1.40
   NTP + Pyruvate <-> NDP + Phosphoenolpyruvate + H+  (cytosol)
   Genes: cdf:CD630_33940

7. 'malic' enzyme, EC 1.1.1.38, 1.1.1.39
   NAD + L-Malate <-> NADH + CO2 + Pyruvate  (cytosol)
   Genes: pdc:CDIF630_01141

8. Ppdk, EC 2.7.9.1
   ATP + Phosphate + Pyruvate -> PPi + AMP + Phosphoenolpyruvate + 2 H+  (cytosol)
   Genes: cdc:CD196_2254

9. Lactate Racemase, EC 5.1.2.1
   L-Lactate <-> D-Lactate  (cytosol)
   Genes: cdf:CD630_11700

Genes: paej:H70737_11670, hals:D7D81_11320, cdf:CD630_27420, roc:HF520_14930, asul:DFR86_10350, ckl:CKL_3322, haxi:HAALTHF_35130n, cck:Ccar_10345, aaq:AOC05_04190, cno:NT01CX_1846, mett:CIT01_07950, ctae:BGI42_07810, cazo:G3A45_10220, cdf:CD630_07590, pca:Pcar_1397, bsu:BSU35190, mig:Metig_0773, pdc:CDIF630_01141, cdf:CD630_03940, blon:BLIJ_0295, pdc:CDIF630_03933, pdu:PDUR_27595, efc:EFAU004_01644, cdf:CD630_11340, cdc:CD196_2254, cdf:CD630_33940, cdf:CD630_11700

Subsystem: Pyruvate metabolism